BiGGr 511145_185: Folate Metabolism
Organism: Escherichia coli str. K-12 substr. MG1655 (genome 511145.185)
7 reactions and 8 genes.
The model file names no subsystems; reactions are grouped by the subsystem or pathway that their identifiers have in BiGG, VMH, KEGG or MetaCyc, so a group may be only a fragment of its pathway.

- (Z)-1,2-ethenediol + H2O + NAD(1-) → glycolate + 2 hydron + NADH(2-) in the cytosol. Glycolaldehyde dehydrogenase (EC 1.2.1.21), encoded by HJCJAKPC_02126.
- H2O + (6R)-5,10-methenyltetrahydrofolate ⇌ (6R)-10-formyltetrahydrofolate(2-) + hydron in the cytosol. methenyltetrahydrofolate cyclohydrolase (EC 1.5.1.15, 3.5.4.9), encoded by HJCJAKPC_03014.
- (6R)-10-formyltetrahydrofolate(2-) + H2O → formate + hydron + (6S)-5,6,7,8-tetrahydrofolate(2-) in the cytosol. formyltetrahydrofolate deformylase (EC 3.5.1.10), encoded by HJCJAKPC_02313.
- ATP(4-) + formate + (6S)-5,6,7,8-tetrahydrofolate(2-) → (6R)-10-formyltetrahydrofolate(2-) + ADP(3-) + phosphate in the cytosol. formate-tetrahydrofolate ligase (EC 6.3.4.3), no gene assigned.
- glycine + NAD(1-) + (6S)-5,6,7,8-tetrahydrofolate(2-) → CO2 + (6R)-5,10-methylenetetrahydrofolate(2-) + NADH(2-) + ammonium in the cytosol. Glycine Cleavage System (EC 1.4.4.2, 1.8.1.4, 2.1.2.10), encoded by HJCJAKPC_00630 and HJCJAKPC_00631 and HJCJAKPC_03431 and HJCJAKPC_00629.
- (6R)-5,10-methylenetetrahydrofolate(2-) + NADP(3-) ⇌ (6R)-5,10-methenyltetrahydrofolate + NADPH(4-) in the cytosol. methylenetetrahydrofolate dehydrogenase (NADP) (EC 1.5.1.5), encoded by HJCJAKPC_03014.
- H2O + (6R)-5,10-methenyltetrahydrofolate → (6S)-5-formyltetrahydrofolate(2-) + hydron in the cytosol. Aminomethyltransferase (EC 2.1.2.10), encoded by HJCJAKPC_00981.